Fatty acid metabolism - Cryptococcus deneoformans B-3501A
KEGG pathway cnb01212
Organism: Cryptococcus deneoformans B-3501A (Eukaryotes > Fungi > Basidiomycetes > Tremellomycetes)
Genes are placed on KEGG's reference pathway by orthology. The organism may not use every step.
Class: Pathway map

[Fatty acid biosynthesis, elongation (module M00083, complete in this genome)]
1. Acetyl-[acyl-carrier protein] + Malonyl-[acyl-carrier protein] => Acetoacetyl-[acp]. Acetyl-[acyl-carrier protein] + Malonyl-[acyl-carrier protein] <=> Acetoacetyl-[acp] + CO2 + Acyl-carrier protein (R04355, EC 2.3.1.86). Catalysed by fatty acid synthase subunit alpha, fungi type: CNBE4360.
2. Acetoacetyl-[acp] => (3R)-3-Hydroxybutanoyl-[acyl-carrier protein]. (3R)-3-Hydroxybutanoyl-[acyl-carrier protein] + NADP+ <=> Acetoacetyl-[acp] + NADPH + H+ (R04533, EC 2.3.1.86). Catalysed by fatty acid synthase subunit alpha, fungi type: CNBE4360.
3. (3R)-3-Hydroxybutanoyl-[acyl-carrier protein] => But-2-enoyl-[acyl-carrier protein]. (3R)-3-Hydroxybutanoyl-[acyl-carrier protein] <=> But-2-enoyl-[acyl-carrier protein] + H2O (R04428, EC 2.3.1.86). Catalysed by fatty acid synthase subunit beta, fungi type: CNBE4370.
4. But-2-enoyl-[acyl-carrier protein] => Butyryl-[acp]. Butyryl-[acp] + NADP+ <=> But-2-enoyl-[acyl-carrier protein] + NADPH + H+ (R04430, EC 2.3.1.86). Catalysed by fatty acid synthase subunit beta, fungi type: CNBE4370.
5. Butyryl-[acp] + Malonyl-[acyl-carrier protein] => 3-Oxohexanoyl-[acp]. Butyryl-[acp] + Malonyl-[acyl-carrier protein] <=> 3-Oxohexanoyl-[acp] + CO2 + Acyl-carrier protein (R04952, EC 2.3.1.86). Catalysed by fatty acid synthase subunit alpha, fungi type: CNBE4360.
6. 3-Oxohexanoyl-[acp] => (3R)-3-Hydroxyhexanoyl-[acyl-carrier protein]. (3R)-3-Hydroxyhexanoyl-[acyl-carrier protein] + NADP+ <=> 3-Oxohexanoyl-[acp] + NADPH + H+ (R04953, EC 2.3.1.86). Catalysed by fatty acid synthase subunit alpha, fungi type: CNBE4360.
7. (3R)-3-Hydroxyhexanoyl-[acyl-carrier protein] => trans-Hex-2-enoyl-[acp]. (3R)-3-Hydroxyhexanoyl-[acyl-carrier protein] <=> trans-Hex-2-enoyl-[acp] + H2O (R04954, EC 2.3.1.86). Catalysed by fatty acid synthase subunit beta, fungi type: CNBE4370.
8. trans-Hex-2-enoyl-[acp] => Hexanoyl-[acp]. Hexanoyl-[acp] + NADP+ <=> trans-Hex-2-enoyl-[acp] + NADPH + H+ (R04956, EC 2.3.1.86). Catalysed by fatty acid synthase subunit beta, fungi type: CNBE4370.
9. Hexanoyl-[acp] + Malonyl-[acyl-carrier protein] => 3-Oxooctanoyl-[acp]. Hexanoyl-[acp] + Malonyl-[acyl-carrier protein] <=> 3-Oxooctanoyl-[acp] + CO2 + Acyl-carrier protein (R04957, EC 2.3.1.86). Catalysed by fatty acid synthase subunit alpha, fungi type: CNBE4360.
10. 3-Oxooctanoyl-[acp] => (3R)-3-Hydroxyoctanoyl-[acyl-carrier protein]. (3R)-3-Hydroxyoctanoyl-[acyl-carrier protein] + NADP+ <=> 3-Oxooctanoyl-[acp] + NADPH + H+ (R04536, EC 2.3.1.86). Catalysed by fatty acid synthase subunit alpha, fungi type: CNBE4360.
11. (3R)-3-Hydroxyoctanoyl-[acyl-carrier protein] => trans-Oct-2-enoyl-[acp]. (3R)-3-Hydroxyoctanoyl-[acyl-carrier protein] <=> trans-Oct-2-enoyl-[acp] + H2O (R04537, EC 2.3.1.86). Catalysed by fatty acid synthase subunit beta, fungi type: CNBE4370.
12. trans-Oct-2-enoyl-[acp] => Octanoyl-[acp]. Octanoyl-[acp] + NADP+ <=> trans-Oct-2-enoyl-[acp] + NADPH + H+ (R04959, EC 2.3.1.86). Catalysed by fatty acid synthase subunit beta, fungi type: CNBE4370.
13. Octanoyl-[acp] + Malonyl-[acyl-carrier protein] => 3-Oxodecanoyl-[acp]. Octanoyl-[acp] + Malonyl-[acyl-carrier protein] <=> 3-Oxodecanoyl-[acp] + CO2 + Acyl-carrier protein (R04960, EC 2.3.1.86). Catalysed by fatty acid synthase subunit alpha, fungi type: CNBE4360.
14. 3-Oxodecanoyl-[acp] => (3R)-3-Hydroxydecanoyl-[acyl-carrier protein]. (3R)-3-Hydroxydecanoyl-[acyl-carrier protein] + NADP+ <=> 3-Oxodecanoyl-[acp] + NADPH (R04534, EC 2.3.1.86). Catalysed by fatty acid synthase subunit alpha, fungi type: CNBE4360.
15. (3R)-3-Hydroxydecanoyl-[acyl-carrier protein] => trans-Dec-2-enoyl-[acp]. (3R)-3-Hydroxydecanoyl-[acyl-carrier protein] <=> trans-Dec-2-enoyl-[acp] + H2O (R04535, EC 2.3.1.86). Catalysed by fatty acid synthase subunit beta, fungi type: CNBE4370.
16. trans-Dec-2-enoyl-[acp] => Decanoyl-[acp]. Decanoyl-[acp] + NADP+ <=> trans-Dec-2-enoyl-[acp] + NADPH + H+ (R04962, EC 2.3.1.86). Catalysed by fatty acid synthase subunit beta, fungi type: CNBE4370.
17. Decanoyl-[acp] + Malonyl-[acyl-carrier protein] => 3-Oxododecanoyl-[acp]. Decanoyl-[acp] + Malonyl-[acyl-carrier protein] <=> 3-Oxododecanoyl-[acp] + CO2 + Acyl-carrier protein (R04963, EC 2.3.1.86). Catalysed by fatty acid synthase subunit alpha, fungi type: CNBE4360.
18. 3-Oxododecanoyl-[acp] => (3R)-3-Hydroxydodecanoyl-[acyl-carrier protein]. (3R)-3-Hydroxydodecanoyl-[acyl-carrier protein] + NADP+ <=> 3-Oxododecanoyl-[acp] + NADPH + H+ (R04964, EC 2.3.1.86). Catalysed by fatty acid synthase subunit alpha, fungi type: CNBE4360.
19. (3R)-3-Hydroxydodecanoyl-[acyl-carrier protein] => trans-Dodec-2-enoyl-[acp]. (3R)-3-Hydroxydodecanoyl-[acyl-carrier protein] <=> trans-Dodec-2-enoyl-[acp] + H2O (R04965, EC 2.3.1.86). Catalysed by fatty acid synthase subunit beta, fungi type: CNBE4370.
20. trans-Dodec-2-enoyl-[acp] => Dodecanoyl-[acyl-carrier protein]. Dodecanoyl-[acyl-carrier protein] + NADP+ <=> trans-Dodec-2-enoyl-[acp] + NADPH + H+ (R04725, EC 2.3.1.86). Catalysed by fatty acid synthase subunit beta, fungi type: CNBE4370.
21. Dodecanoyl-[acyl-carrier protein] + Malonyl-[acyl-carrier protein] => 3-Oxotetradecanoyl-[acp]. Dodecanoyl-[acyl-carrier protein] + Malonyl-[acyl-carrier protein] <=> 3-Oxotetradecanoyl-[acp] + CO2 + Acyl-carrier protein (R04726, EC 2.3.1.86). Catalysed by fatty acid synthase subunit alpha, fungi type: CNBE4360.
22. 3-Oxotetradecanoyl-[acp] => (3R)-3-Hydroxytetradecanoyl-[acyl-carrier protein]. (3R)-3-Hydroxytetradecanoyl-[acyl-carrier protein] + NADP+ <=> 3-Oxotetradecanoyl-[acp] + NADPH + H+ (R04566, EC 2.3.1.86). Catalysed by fatty acid synthase subunit alpha, fungi type: CNBE4360.
23. (3R)-3-Hydroxytetradecanoyl-[acyl-carrier protein] => trans-Tetradec-2-enoyl-[acp]. (3R)-3-Hydroxytetradecanoyl-[acyl-carrier protein] <=> trans-Tetradec-2-enoyl-[acp] + H2O (R04568, EC 2.3.1.86). Catalysed by fatty acid synthase subunit beta, fungi type: CNBE4370.
24. trans-Tetradec-2-enoyl-[acp] => Tetradecanoyl-[acp]. Tetradecanoyl-[acp] + NADP+ <=> trans-Tetradec-2-enoyl-[acp] + NADPH + H+ (R04967, EC 2.3.1.86). Catalysed by fatty acid synthase subunit beta, fungi type: CNBE4370.
25. Tetradecanoyl-[acp] + Malonyl-[acyl-carrier protein] => 3-Oxohexadecanoyl-[acp]. Tetradecanoyl-[acp] + Malonyl-[acyl-carrier protein] <=> 3-Oxohexadecanoyl-[acp] + CO2 + Acyl-carrier protein (R04968, EC 2.3.1.86). Catalysed by fatty acid synthase subunit alpha, fungi type: CNBE4360.
26. 3-Oxohexadecanoyl-[acp] => (3R)-3-Hydroxypalmitoyl-[acyl-carrier protein]. (3R)-3-Hydroxypalmitoyl-[acyl-carrier protein] + NADP+ <=> 3-Oxohexadecanoyl-[acp] + NADPH + H+ (R04543, EC 2.3.1.86). Catalysed by fatty acid synthase subunit alpha, fungi type: CNBE4360.
27. (3R)-3-Hydroxypalmitoyl-[acyl-carrier protein] => trans-Hexadec-2-enoyl-[acp]. (3R)-3-Hydroxypalmitoyl-[acyl-carrier protein] <=> trans-Hexadec-2-enoyl-[acp] + H2O (R04544, EC 2.3.1.86). Catalysed by fatty acid synthase subunit beta, fungi type: CNBE4370.
28. trans-Hexadec-2-enoyl-[acp] => Hexadecanoyl-[acp]. Hexadecanoyl-[acp] + NADP+ <=> trans-Hexadec-2-enoyl-[acp] + NADPH + H+ (R04970, EC 2.3.1.86). Catalysed by fatty acid synthase subunit beta, fungi type: CNBE4370.

[beta-Oxidation (module M00087, complete in this genome)]
1. Palmitoyl-CoA => trans-Hexadec-2-enoyl-CoA. Palmitoyl-CoA + FAD <=> trans-Hexadec-2-enoyl-CoA + FADH2 (R01279, EC 1.3.3.6, 1.3.8.7). Catalysed by acyl-CoA oxidase: CNBG4450; acyl-CoA dehydrogenase: CNBJ2270, CNBK2940.
2. trans-Hexadec-2-enoyl-CoA <=> (S)-3-Hydroxyhexadecanoyl-CoA. (S)-3-Hydroxyhexadecanoyl-CoA <=> trans-Hexadec-2-enoyl-CoA + H2O (R04738, EC 4.2.1.17). Catalysed by enoyl-CoA hydratase: CNBH0240.
3. (S)-3-Hydroxyhexadecanoyl-CoA <=> 3-Oxopalmitoyl-CoA. (S)-3-Hydroxyhexadecanoyl-CoA + NAD+ <=> 3-Oxopalmitoyl-CoA + NADH + H+ (R04737, EC 1.1.1.35). Catalysed by 3-hydroxyacyl-CoA dehydrogenase: CNBC3610, CNBH2290, CNBL0440.
4. 3-Oxopalmitoyl-CoA <=> Tetradecanoyl-CoA + Acetyl-CoA. Tetradecanoyl-CoA + Acetyl-CoA <=> CoA + 3-Oxopalmitoyl-CoA (R03991, EC 2.3.1.16). Catalysed by acetyl-CoA acyltransferase 2: CNBA4880; acetyl-CoA acyltransferase 1: CNBA4520.
5. Tetradecanoyl-CoA => trans-Tetradec-2-enoyl-CoA. Tetradecanoyl-CoA + FAD <=> trans-Tetradec-2-enoyl-CoA + FADH2 (R03990, EC 1.3.3.6, 1.3.8.7). Catalysed by acyl-CoA oxidase: CNBG4450; acyl-CoA dehydrogenase: CNBJ2270, CNBK2940.
6. trans-Tetradec-2-enoyl-CoA <=> (S)-3-Hydroxytetradecanoyl-CoA. (S)-3-Hydroxytetradecanoyl-CoA <=> trans-Tetradec-2-enoyl-CoA + H2O (R04740, EC 4.2.1.17). Catalysed by enoyl-CoA hydratase: CNBH0240.
7. (S)-3-Hydroxytetradecanoyl-CoA <=> 3-Oxotetradecanoyl-CoA. (S)-3-Hydroxytetradecanoyl-CoA + NAD+ <=> 3-Oxotetradecanoyl-CoA + NADH (R04739, EC 1.1.1.35). Catalysed by 3-hydroxyacyl-CoA dehydrogenase: CNBC3610, CNBH2290, CNBL0440.
8. 3-Oxotetradecanoyl-CoA <=> Lauroyl-CoA + Acetyl-CoA. Lauroyl-CoA + Acetyl-CoA <=> CoA + 3-Oxotetradecanoyl-CoA (R03858, EC 2.3.1.16). Catalysed by acetyl-CoA acyltransferase 2: CNBA4880; acetyl-CoA acyltransferase 1: CNBA4520.
9. Lauroyl-CoA => 2-trans-Dodecenoyl-CoA. Lauroyl-CoA + FAD <=> 2-trans-Dodecenoyl-CoA + FADH2 (R03857, EC 1.3.3.6, 1.3.8.7). Catalysed by acyl-CoA oxidase: CNBG4450; acyl-CoA dehydrogenase: CNBJ2270, CNBK2940.
10. 2-trans-Dodecenoyl-CoA <=> (S)-3-Hydroxydodecanoyl-CoA. (S)-3-Hydroxydodecanoyl-CoA <=> 2-trans-Dodecenoyl-CoA + H2O (R04170, EC 4.2.1.17). Catalysed by enoyl-CoA hydratase: CNBH0240.
11. (S)-3-Hydroxydodecanoyl-CoA <=> 3-Oxododecanoyl-CoA. (S)-3-Hydroxydodecanoyl-CoA + NAD+ <=> 3-Oxododecanoyl-CoA + NADH + H+ (R04741, EC 1.1.1.35). Catalysed by 3-hydroxyacyl-CoA dehydrogenase: CNBC3610, CNBH2290, CNBL0440.
12. 3-Oxododecanoyl-CoA <=> Decanoyl-CoA + Acetyl-CoA. Decanoyl-CoA + Acetyl-CoA <=> CoA + 3-Oxododecanoyl-CoA (R04742, EC 2.3.1.16). Catalysed by acetyl-CoA acyltransferase 2: CNBA4880; acetyl-CoA acyltransferase 1: CNBA4520.
13. Decanoyl-CoA => trans-Dec-2-enoyl-CoA. Decanoyl-CoA + FAD <=> trans-Dec-2-enoyl-CoA + FADH2 (R04754, EC 1.3.3.6, 1.3.8.7). Catalysed by acyl-CoA oxidase: CNBG4450; acyl-CoA dehydrogenase: CNBJ2270, CNBK2940.
14. trans-Dec-2-enoyl-CoA <=> (S)-Hydroxydecanoyl-CoA. (S)-Hydroxydecanoyl-CoA <=> trans-Dec-2-enoyl-CoA + H2O (R04744, EC 4.2.1.17). Catalysed by enoyl-CoA hydratase: CNBH0240.
15. (S)-Hydroxydecanoyl-CoA <=> 3-Oxodecanoyl-CoA. (S)-Hydroxydecanoyl-CoA + NAD+ <=> 3-Oxodecanoyl-CoA + NADH + H+ (R04743, EC 1.1.1.35). Catalysed by 3-hydroxyacyl-CoA dehydrogenase: CNBC3610, CNBH2290, CNBL0440.
16. 3-Oxodecanoyl-CoA <=> Octanoyl-CoA + Acetyl-CoA. Octanoyl-CoA + Acetyl-CoA <=> CoA + 3-Oxodecanoyl-CoA (R03778, EC 2.3.1.16). Catalysed by acetyl-CoA acyltransferase 2: CNBA4880; acetyl-CoA acyltransferase 1: CNBA4520.
17. Octanoyl-CoA => trans-Oct-2-enoyl-CoA. Octanoyl-CoA + FAD <=> trans-Oct-2-enoyl-CoA + FADH2 (R03777, EC 1.3.3.6, 1.3.8.7). Catalysed by acyl-CoA oxidase: CNBG4450; acyl-CoA dehydrogenase: CNBJ2270, CNBK2940.
18. trans-Oct-2-enoyl-CoA <=> (S)-3-Hydroxyoctanoyl-CoA. (S)-3-Hydroxyoctanoyl-CoA <=> trans-Oct-2-enoyl-CoA + H2O (R04746, EC 4.2.1.17). Catalysed by enoyl-CoA hydratase: CNBH0240.
19. (S)-3-Hydroxyoctanoyl-CoA <=> 3-Oxooctanoyl-CoA. (S)-3-Hydroxyoctanoyl-CoA + NAD+ <=> 3-Oxooctanoyl-CoA + NADH + H+ (R04745, EC 1.1.1.35). Catalysed by 3-hydroxyacyl-CoA dehydrogenase: CNBC3610, CNBH2290, CNBL0440.
20. 3-Oxooctanoyl-CoA <=> Hexanoyl-CoA + Acetyl-CoA. Hexanoyl-CoA + Acetyl-CoA <=> CoA + 3-Oxooctanoyl-CoA (R04747, EC 2.3.1.16). Catalysed by acetyl-CoA acyltransferase 2: CNBA4880; acetyl-CoA acyltransferase 1: CNBA4520.
21. Hexanoyl-CoA => trans-Hex-2-enoyl-CoA. Hexanoyl-CoA + FAD <=> trans-Hex-2-enoyl-CoA + FADH2 (R04751, EC 1.3.3.6, 1.3.8.5, 1.3.8.7). Catalysed by acyl-CoA oxidase: CNBG4450; acyl-CoA dehydrogenase: CNBJ2270, CNBK2940; short-chain 2-methylacyl-CoA dehydrogenase: CNBN1510.
22. trans-Hex-2-enoyl-CoA <=> (S)-Hydroxyhexanoyl-CoA. (S)-Hydroxyhexanoyl-CoA <=> trans-Hex-2-enoyl-CoA + H2O (R04749, EC 4.2.1.17). Catalysed by enoyl-CoA hydratase: CNBH0240.
23. (S)-Hydroxyhexanoyl-CoA <=> 3-Oxohexanoyl-CoA. (S)-Hydroxyhexanoyl-CoA + NAD+ <=> 3-Oxohexanoyl-CoA + NADH + H+ (R04748, EC 1.1.1.35). Catalysed by 3-hydroxyacyl-CoA dehydrogenase: CNBC3610, CNBH2290, CNBL0440.
24. 3-Oxohexanoyl-CoA <=> Butanoyl-CoA + Acetyl-CoA. Acetyl-CoA + Butanoyl-CoA <=> CoA + 3-Oxohexanoyl-CoA (R01177, EC 2.3.1.16, 2.3.1.9). Catalysed by acetyl-CoA C-acetyltransferase: CNBC1890; acetyl-CoA acyltransferase 2: CNBA4880; acetyl-CoA acyltransferase 1: CNBA4520.
25. Butanoyl-CoA <=> Crotonoyl-CoA. Butanoyl-CoA + FAD <=> FADH2 + Crotonoyl-CoA (R01175, EC 1.3.3.6, 1.3.8.7). Catalysed by acyl-CoA oxidase: CNBG4450; acyl-CoA dehydrogenase: CNBJ2270, CNBK2940; short-chain 2-methylacyl-CoA dehydrogenase: CNBN1510.
26. Crotonoyl-CoA <=> (S)-3-Hydroxybutanoyl-CoA. (S)-3-Hydroxybutanoyl-CoA <=> Crotonoyl-CoA + H2O (R03026, EC 4.2.1.17). Catalysed by enoyl-CoA hydratase: CNBH0240.
27. (S)-3-Hydroxybutanoyl-CoA <=> Acetoacetyl-CoA. (S)-3-Hydroxybutanoyl-CoA + NAD+ <=> Acetoacetyl-CoA + NADH + H+ (R01975, EC 1.1.1.35). Catalysed by 3-hydroxyacyl-CoA dehydrogenase: CNBC3610, CNBH2290, CNBL0440.
28. Acetoacetyl-CoA <=> Acetyl-CoA. 2 Acetyl-CoA <=> CoA + Acetoacetyl-CoA (R00238, EC 2.3.1.16, 2.3.1.9). Catalysed by acetyl-CoA C-acetyltransferase: CNBC1890; acetyl-CoA acyltransferase 2: CNBA4880; acetyl-CoA acyltransferase 1: CNBA4520.

[Fatty acid biosynthesis, initiation (module M00082, complete in this genome)]
1. Acetyl-CoA => Malonyl-CoA. ATP + Acetyl-CoA + HCO3- <=> ADP + Orthophosphate + Malonyl-CoA (R00742, EC 6.4.1.2). Catalysed by acetyl-CoA carboxylase / biotin carboxylase 1: CNBF2520.
2. Malonyl-CoA => Malonyl-[acyl-carrier protein]. Malonyl-CoA + Acyl-carrier protein <=> CoA + Malonyl-[acyl-carrier protein] (R01626, EC 2.3.1.86). Catalysed by fatty acid synthase subunit beta, fungi type: CNBE4370.
3. From the substrate of step 1: Acetyl-CoA => Acetyl-[acyl-carrier protein]. Acetyl-CoA + Acyl-carrier protein <=> CoA + Acetyl-[acyl-carrier protein] (R01624, EC 2.3.1.86). Catalysed by fatty acid synthase subunit beta, fungi type: CNBE4370.
4. Acetyl-[acyl-carrier protein] + Malonyl-[acyl-carrier protein] => Acetoacetyl-[acp]. Reaction R04355 (CNBE4360), as in step 1 of module M00083.

[beta-Oxidation, peroxisome, VLCFA (module M00861, partly present)]
1. (6Z,9Z,12Z,15Z,18Z,21Z)-Tetracosahexaenoyl-CoA => (2E,6Z,9Z,12Z,15Z,18Z,21Z)-Tetracosaheptaenoyl-CoA. (6Z,9Z,12Z,15Z,18Z,21Z)-Tetracosahexaenoyl-CoA + Oxygen <=> (2E,6Z,9Z,12Z,15Z,18Z,21Z)-Tetracosaheptaenoyl-CoA + Hydrogen peroxide (R07934, EC 1.3.3.6). Catalysed by acyl-CoA oxidase: CNBG4450.
2. (2E,6Z,9Z,12Z,15Z,18Z,21Z)-Tetracosaheptaenoyl-CoA => (3R,6Z,9Z,12Z,15Z,18Z,21Z)-3-Hydroxytetracosahexaenoyl-CoA. Reaction R07935. No gene is listed for this step.
3. (3R,6Z,9Z,12Z,15Z,18Z,21Z)-3-Hydroxytetracosahexaenoyl-CoA => (6Z,9Z,12Z,15Z,18Z,21Z)-3-Oxotetracosahexaenoyl-CoA. Reaction R07936. No gene is listed for this step.
4. (6Z,9Z,12Z,15Z,18Z,21Z)-3-Oxotetracosahexaenoyl-CoA => (4Z,7Z,10Z,13Z,16Z,19Z)-Docosahexaenoyl-CoA. (4Z,7Z,10Z,13Z,16Z,19Z)-Docosahexaenoyl-CoA + Acetyl-CoA <=> CoA + (6Z,9Z,12Z,15Z,18Z,21Z)-3-Oxotetracosahexaenoyl-CoA (R07937, EC 2.3.1.16). Catalysed by acetyl-CoA acyltransferase 1: CNBA4520.
5. New starting compound: (6Z,9Z,12Z,15Z,18Z)-Tetracosapentaenoyl-CoA => (2E,6Z,9Z,12Z,15Z,18Z)-Tetracosahexaenoyl-CoA. (6Z,9Z,12Z,15Z,18Z)-Tetracosapentaenoyl-CoA + Oxygen <=> (2E,6Z,9Z,12Z,15Z,18Z)-Tetracosahexaenoyl-CoA + Hydrogen peroxide (R07950, EC 1.3.3.6). Catalysed by acyl-CoA oxidase: CNBG4450.
6. (2E,6Z,9Z,12Z,15Z,18Z)-Tetracosahexaenoyl-CoA => (3R,6Z,9Z,12Z,15Z,18Z)-3-Hydroxytetracosapentaenoyl-CoA. Reaction R07951. No gene is listed for this step.
7. (3R,6Z,9Z,12Z,15Z,18Z)-3-Hydroxytetracosapentaenoyl-CoA => (6Z,9Z,12Z,15Z,18Z)-3-Oxotetracosapentaenoyl-CoA. Reaction R07952. No gene is listed for this step.
8. (6Z,9Z,12Z,15Z,18Z)-3-Oxotetracosapentaenoyl-CoA => (4Z,7Z,10Z,13Z,16Z)-Docosapentaenoyl-CoA. (4Z,7Z,10Z,13Z,16Z)-Docosapentaenoyl-CoA + Acetyl-CoA <=> CoA + (6Z,9Z,12Z,15Z,18Z)-3-Oxotetracosapentaenoyl-CoA (R07953, EC 2.3.1.16). Catalysed by acetyl-CoA acyltransferase 1: CNBA4520.

[Further reactions]
* Hexadecanoic acid => Palmitoyl-CoA. ATP + Hexadecanoic acid + CoA <=> AMP + Palmitoyl-CoA + Diphosphate (R01280, EC 6.2.1.3). Catalysed by long-chain-fatty-acid---CoA ligase: CNBC6580, CNBH0690.
* Hexadecanoyl-[acp] => Palmitoyl-CoA. Hexadecanoyl-[acp] + CoA <=> Palmitoyl-CoA + Acyl-carrier protein (R10700, EC 2.3.1.86). Catalysed by fatty acid synthase subunit beta, fungi type: CNBE4370.
* Palmitoyl-CoA => Hexadecanoic acid. Palmitoyl-CoA + H2O <=> CoA + Hexadecanoic acid (R01274, EC 3.1.2.22). Catalysed by palmitoyl-protein thioesterase: CNBA0860.
* 3-Oxostearoyl-CoA => 3-Hydroxyoctadecanoyl-CoA. 3-Oxostearoyl-CoA + NADPH + H+ <=> 3-Hydroxyoctadecanoyl-CoA + NADP+ (R07759, EC 1.1.1.330). Catalysed by 17beta-estradiol 17-dehydrogenase / very-long-chain 3-oxoacyl-CoA reductase: CNBH0660.
* 3-Hydroxyoctadecanoyl-CoA => (2E)-Octadecenoyl-CoA. 3-Hydroxyoctadecanoyl-CoA <=> (2E)-Octadecenoyl-CoA + H2O (R07760, EC 4.2.1.134). Catalysed by very-long-chain (3R)-3-hydroxyacyl-CoA dehydratase: CNBE0670.
* (2E)-Octadecenoyl-CoA => Stearoyl-CoA. (2E)-Octadecenoyl-CoA + NADPH + H+ <=> Stearoyl-CoA + NADP+ (R07761, EC 1.3.1.93). Catalysed by very-long-chain enoyl-CoA reductase: CNBE1760.
* Links Stearoyl-CoA and Oleoyl-CoA. Stearoyl-CoA + 2 Ferrocytochrome b5 + Oxygen + 2 H+ <=> Oleoyl-CoA + 2 Ferricytochrome b5 + 2 H2O (R02222, EC 1.14.19.1). Catalysed by stearoyl-CoA desaturase (Delta-9 desaturase): CNBJ2280.
* Links Oleoyl-CoA and Linoleoyl-CoA. Oleoyl-CoA + 2 Ferrocytochrome b5 + Oxygen + 2 H+ <=> Linoleoyl-CoA + 2 Ferricytochrome b5 + 2 H2O (R11043, EC 1.14.19.6). Catalysed by omega-6 fatty acid desaturase / acyl-lipid omega-6 desaturase (Delta-12 desaturase): CNBD3600.
* Malonate => Malonyl-CoA. ATP + Malonate + CoA <=> AMP + Diphosphate + Malonyl-CoA (R12300, EC 6.2.1.76, 6.2.1.-). Catalysed by malonyl-CoA/methylmalonyl-CoA synthetase: CNBC3980.

[Modules complete in this genome]
* beta-Oxidation, acyl-CoA synthesis (M00086)
* Fatty acid biosynthesis, initiation (M00082)
* Fatty acid biosynthesis, elongation (M00083)
* beta-Oxidation (M00087)
